1349827.3 (emmamglass/reconstructor): Vitamin B6 metabolism
Organism: Campylobacter jejuni subsp. jejuni M129
8 reactions and 6 genes.
The model file names no subsystems; reactions are grouped by the subsystem or pathway that their identifiers have in BiGG, VMH, KEGG or MetaCyc, so a group may be only a fragment of its pathway.
Gene identifiers with a prefix, such as cjz:M635_01890, appear to be sequence matches in KEGG and can belong to other species.

reaction | equation | compartment | EC | gene rule | PMID
rxn03951_c: NAD-dependent threonine 4-phosphate dehydrogenase | 4-(Phosphonooxy)-threonine + NAD ⇌ 2-Amino-3-oxo-4-phosphonooxybutyrate + NADH + H+ | cytosol | 1.1.1.262 | cjz:M635_01890 or rhj:HZY79_12550 | -
rxn05116_c: rxn05116 | H+ + 2-Amino-3-oxo-4-phosphonooxybutyrate → 3-Amino-2-oxopropyl phosphate + CO2 | cytosol | - | cjz:M635_01890 or rhj:HZY79_12550 | -
rxn04070_c: pyridoxine 5'-phosphate synthase | 3-Amino-2-oxopropyl phosphate + 1-deoxy-D-xylulose5-phosphate → 2 H2O + Phosphate + H+ + Pyridoxine phosphate | cytosol | 2.6.99.2 | cjl:PJ17_06325 | -
rxn38692_c: 2.7.1.35 (Plastidal) | Pyridoxol + ATP ⇌ Pyridoxine phosphate + ADP + H+ | cytosol | 2.7.1.-, 2.7.1.35 | rsk:RSKD131_0231 | -
rxn03445_c: O-Phospho-4-hydroxy-L-threonine:2-oxoglutarate aminotransferase | 4-(Phosphonooxy)-threonine + 2-Oxoglutarate ⇌ 2-Oxo-3-hydroxy-4-phosphobutanoate + L-Glutamate | cytosol | 2.6.1.52 | cjs:CJS3_0312 | -
rxn38691_c: Rxnbwi-11.D | Pyridoxal + ATP ⇌ Pyridoxal phosphate + ADP + H+ | cytosol | 2.7.1.35 | rsk:RSKD131_0231 | -
rxn38694_c: 2.7.1.35 (Plastidal) | PM + ATP ⇌ Pyridoxamine phosphate + ADP + H+ | cytosol | 2.7.1.35 | rsk:RSKD131_0231 | -
rxn03446_c: O-Phospho-4-hydroxy-L-threonine phospho-lyase (adding water) | H2O + 4-(Phosphonooxy)-threonine → 4-Hydroxy-L-threonine + Phosphate | cytosol | 4.2.3.1 | cjl:PJ17_03945 | -

Genes: cjz:M635_01890, rhj:HZY79_12550, cjs:CJS3_0312, rsk:RSKD131_0231, cjl:PJ17_06325, cjl:PJ17_03945